Fatty acid synthesis in Escherichia coli O104 H4 str Ec11 4986
Subsystem of AGORA2 Escherichia coli O104 H4 str Ec11 4986, a genome-scale metabolic model of Escherichia coli O104 H4 str Ec11 4986, version 2.01. It holds 132 reactions and 11 genes.

- 10-methyl-trans-undec-2-enoyl-ACP + H+ + NADH -> 10-methyl-undecanoyl-ACP + NAD+ in the cytosol. 10-methyl-trans-undec-2-enoyl-ACPNAD+ oxidoreductase (A-specific) (EC 1.3.1.9), encoded by AK819_RS04505.
- 10-methyl-undecanoyl-ACP + H+ + Malonyl-[acyl-carrier protein] -> 12-methyl-3-oxo-tridecanoyl-ACP + acyl carrier protein + CO2 in the cytosol. 10-methyl-undecanoyl-ACPmalonyl-[acyl-carrier-protein] C-acyltransferase (decarboxylating) (EC 2.3.1.41), encoded by AK819_RS03215 and AK819_RS03235.
- 12-methyl-3-oxo-tridecanoyl-ACP + H+ + NADPH <-> 12-methyl-3-hydroxy-tridecanoyl-ACP + NADP+ in the cytosol. 12-methyl-3-oxo-tridecanoyl-ACPNADP+ oxidoreductase (EC 1.1.1.100), encoded by AK819_RS03225.
- acyl carrier protein + CO2 + H2O + Myristoyl-ACP (n-C14:0ACP) + 2 NADP+ -> Dodecanoyl-ACP (n-C12:0ACP) + 3 H+ + Malonyl-[acyl-carrier protein] + 2 NADPH in the cytosol. Fatty-acyl-ACP synthase (n-C14:0ACP), reversed, no gene assigned.
- Dodecanoyl-ACP (n-C12:0ACP) + H+ + Malonyl-[acyl-carrier protein] -> 3-Oxotetradecanoyl-[acyl-carrier protein] + acyl carrier protein + CO2 in the cytosol. 3-oxoacyl-[acyl-carrier-protein] synthase (n-C14:0) (EC 2.3.1.41), encoded by (AK819_RS03235 and AK819_RS03215) or AK819_RS10675.
- 3-Oxotetradecanoyl-[acyl-carrier protein] + H+ + NADPH <-> (R)-3-Hydroxytetradecanoyl-[acyl-carrier protein] + NADP+ in the cytosol. 3-oxoacyl-[acyl-carrier-protein] reductase (n-C14:0) (EC 1.1.1.100), encoded by AK819_RS03225.
- (R)-3-Hydroxytetradecanoyl-[acyl-carrier protein] -> H2O + trans-Tetradec-2-enoyl-[acyl-carrier protein] in the cytosol. 3-hydroxyacyl-[acyl-carrier-protein] dehydratase (n-C14:0) (EC 4.2.1.59), no gene assigned.
- H+ + NADH + trans-Tetradec-2-enoyl-[acyl-carrier protein] -> Myristoyl-ACP (n-C14:0ACP) + NAD+ in the cytosol. enoyl-[acyl-carrier-protein] reductase (NADH) (n-C14:0) (EC 1.3.1.9), encoded by AK819_RS04505.
- H+ + Malonyl-[acyl-carrier protein] + Myristoyl-ACP (n-C14:0ACP) -> 3-Oxohexadecanoyl-[acyl-carrier protein] + acyl carrier protein + CO2 in the cytosol. 3-oxoacyl-[acyl-carrier-protein] synthase (n-C16:0) (EC 2.3.1.41), encoded by (AK819_RS03235 and AK819_RS03215) or AK819_RS10675.
- 3-Oxohexadecanoyl-[acyl-carrier protein] + H+ + NADPH <-> R-3-hydroxypalmitoyl-[acyl-carrier protein] + NADP+ in the cytosol. 3-oxoacyl-[acyl-carrier-protein] reductase (n-C16:0) (EC 1.1.1.100), encoded by AK819_RS03225.
- R-3-hydroxypalmitoyl-[acyl-carrier protein] -> H2O + trans-Hexadec-2-enoyl-[acyl-carrier protein] in the cytosol. 3-hydroxyacyl-[acyl-carrier-protein] dehydratase (n-C16:0) (EC 4.2.1.59), no gene assigned.
- H+ + NADH + trans-Hexadec-2-enoyl-[acyl-carrier protein] -> NAD+ + Palmitoyl-ACP (n-C16:0ACP) in the cytosol. enoyl-[acyl-carrier-protein] reductase (NADH) (n-C16:0) (EC 1.3.1.9), encoded by AK819_RS04505.
- H+ + Malonyl-[acyl-carrier protein] + Palmitoyl-ACP (n-C16:0ACP) -> 3-Oxooctadecanoyl-[acyl-carrier protein] + acyl carrier protein + CO2 in the cytosol. 3-oxoacyl-[acyl-carrier-protein] synthase (n-C18:0) (EC 2.3.1.41), encoded by AK819_RS03235 and AK819_RS03215.
- 3-Oxooctadecanoyl-[acyl-carrier protein] + H+ + NADPH <-> (R)-3-Hydroxyoctadecanoyl-[acyl-carrier protein] + NADP+ in the cytosol. 3-oxoacyl-[acyl-carrier-protein] reductase (n-C18:0) (EC 1.1.1.100), encoded by AK819_RS03225.
- (R)-3-Hydroxyoctadecanoyl-[acyl-carrier protein] -> H2O + trans-octadec-2-enoyl-[acyl-carrier protein] in the cytosol. 3-hydroxyacyl-[acyl-carrier-protein] dehydratase (n-C18:0) (EC 4.2.1.59), no gene assigned.
- H+ + NADH + trans-octadec-2-enoyl-[acyl-carrier protein] -> NAD+ + Octadecanoyl-ACP (n-C18:0ACP) in the cytosol. enoyl-[acyl-carrier-protein] reductase (NADH) (n-C18:0) (EC 1.3.1.9), encoded by AK819_RS04505.
- H+ + Malonyl-[acyl-carrier protein] + Octanoyl-ACP (n-C8:0ACP) -> 3-Oxodecanoyl-[acyl-carrier protein] + acyl carrier protein + CO2 in the cytosol. 3-oxoacyl-[acyl-carrier-protein] synthase (n-C10:0) (EC 2.3.1.41), encoded by (AK819_RS03215 and AK819_RS03235) or AK819_RS10675.
- 3-Oxodecanoyl-[acyl-carrier protein] + H+ + NADPH <-> (R)-3-Hydroxydecanoyl-[acyl-carrier protein] + NADP+ in the cytosol. 3-oxoacyl-[acyl-carrier-protein] reductase (n-C10:0) (EC 1.1.1.100), encoded by AK819_RS03225.
- (R)-3-Hydroxydecanoyl-[acyl-carrier protein] -> H2O + trans-Dec-2-enoyl-[acyl-carrier protein] in the cytosol. 3-hydroxyacyl-[acyl-carrier-protein] dehydratase (n-C10:0) (EC 4.2.1.59), no gene assigned.
- H+ + NADH + trans-Dec-2-enoyl-[acyl-carrier protein] -> Decanoyl-ACP (n-C10:0ACP) + NAD+ in the cytosol. enoyl-[acyl-carrier-protein] reductase (NADH) (n-C10:0) (EC 1.3.1.9), encoded by AK819_RS04505.
- Decanoyl-ACP (n-C10:0ACP) + H+ + Malonyl-[acyl-carrier protein] -> 3-Oxododecanoyl-[acyl-carrier protein] + acyl carrier protein + CO2 in the cytosol. 3-oxoacyl-[acyl-carrier-protein] synthase (n-C12:0) (EC 2.3.1.41), encoded by (AK819_RS03235 and AK819_RS03215) or AK819_RS10675.
- 3-Oxododecanoyl-[acyl-carrier protein] + H+ + NADPH <-> (R)-3-Hydroxydodecanoyl-[acyl-carrier protein] + NADP+ in the cytosol. 3-oxoacyl-[acyl-carrier-protein] reductase (n-C12:0) (EC 1.1.1.100), encoded by AK819_RS03225.
- (R)-3-Hydroxydodecanoyl-[acyl-carrier protein] -> H2O + trans-Dodec-2-enoyl-[acyl-carrier protein] in the cytosol. 3-hydroxyacyl-[acyl-carrier-protein] dehydratase (n-C12:0) (EC 4.2.1.59), no gene assigned.
- H+ + NADH + trans-Dodec-2-enoyl-[acyl-carrier protein] -> Dodecanoyl-ACP (n-C12:0ACP) + NAD+ in the cytosol. enoyl-[acyl-carrier-protein] reductase (NADH) (n-C12:0) (EC 1.3.1.9), encoded by AK819_RS04505.
- 10-methyl-dodecanoyl-ACP + H+ + Malonyl-[acyl-carrier protein] -> 12-methyl-3-oxo-tetra-decanoyl-ACP + acyl carrier protein + CO2 in the cytosol. 10-methyl-dodecanoyl-ACPmalonyl-[acyl-carrier-protein] C-acyltransferase (decarboxylating) (EC 2.3.1.41), encoded by AK819_RS03235 and AK819_RS03215.
- 12-methyl-3-oxo-tetra-decanoyl-ACP + H+ + NADPH <-> 12-methyl-3-hydroxy-tetra-decanoyl-ACP + NADP+ in the cytosol. 12-methyl-3-oxo-tetra-decanoyl-ACPNADP+ oxidoreductase (EC 1.1.1.100), encoded by AK819_RS03225.
- 12-methyl-3-hydroxy-tetra-decanoyl-ACP -> 12-methyl-trans-tetra-dec-2-enoyl-ACP + H2O in the cytosol. 12-methyl-3-hydroxy-tetra-decanoyl-ACP hydro-lyase (EC 4.2.1.59), no gene assigned.
- 12-methyl-trans-tetra-dec-2-enoyl-ACP + H+ + NADH -> 12-methyl-tetra-decanoyl-ACP + NAD+ in the cytosol. 12-methyl-trans-tetra-dec-2-enoyl-ACPNAD+ oxidoreductase (A-specific) (EC 1.3.1.9), encoded by AK819_RS04505.
- 12-methyl-tetra-decanoyl-ACP + H+ + Malonyl-[acyl-carrier protein] -> 14-methyl-3-oxo-hexa-decanoyl-ACP + acyl carrier protein + CO2 in the cytosol. 12-methyl-tetra-decanoyl-ACPmalonyl-[acyl-carrier-protein] C-acyltransferase (decarboxylating) (EC 2.3.1.41), encoded by AK819_RS03215 and AK819_RS03235.
- 14-methyl-3-oxo-hexa-decanoyl-ACP + H+ + NADPH <-> 14-methyl-3-hydroxy-hexa-decanoyl-ACP + NADP+ in the cytosol. 14-methyl-3-oxo-hexa-decanoyl-ACPNADP+ oxidoreductase (EC 1.1.1.100), encoded by AK819_RS03225.
- 14-methyl-3-hydroxy-hexa-decanoyl-ACP -> 14-methyl-trans-hexa-dec-2-enoyl-ACP + H2O in the cytosol. 14-methyl-3-hydroxy-hexa-decanoyl-ACP hydro-lyase (EC 4.2.1.59), no gene assigned.
- 14-methyl-trans-hexa-dec-2-enoyl-ACP + H+ + NADH -> 14-methyl-hexa-decanoyl-ACP + NAD+ in the cytosol. 14-methyl-trans-hexa-dec-2-enoyl-ACPNAD+ oxidoreductase (A-specific) (EC 1.3.1.9), encoded by AK819_RS04505.
- 11-methyl-dodecanoyl-ACP + H+ + Malonyl-[acyl-carrier protein] -> 13-methyl-3-oxo-tetra-decanoyl-ACP + acyl carrier protein + CO2 in the cytosol. 11-methyl-dodecanoyl-ACPmalonyl-[acyl-carrier-protein] C-acyltransferase (decarboxylating) (EC 2.3.1.41), encoded by AK819_RS03235 and AK819_RS03215.
- 13-methyl-3-oxo-tetra-decanoyl-ACP + H+ + NADPH <-> 13-methyl-3-hydroxy-tetra-decanoyl-ACP + NADP+ in the cytosol. 13-methyl-3-oxo-tetra-decanoyl-ACPNADP+ oxidoreductase (EC 1.1.1.100), encoded by AK819_RS03225.
- 13-methyl-3-hydroxy-tetra-decanoyl-ACP -> 13-methyl-trans-tetra-dec-2-enoyl-ACP + H2O in the cytosol. 13-methyl-3-hydroxy-tetra-decanoyl-ACP hydro-lyase (EC 4.2.1.59), no gene assigned.
- 13-methyl-trans-tetra-dec-2-enoyl-ACP + H+ + NADH -> 13-methyl-tetra-decanoyl-ACP + NAD+ in the cytosol. 13-methyl-trans-tetra-dec-2-enoyl-ACPNAD+ oxidoreductase (A-specific) (EC 1.3.1.9), encoded by AK819_RS04505.
- 13-methyl-tetra-decanoyl-ACP + H+ + Malonyl-[acyl-carrier protein] -> 15-methyl-3-oxo-hexa-decanoyl-ACP + acyl carrier protein + CO2 in the cytosol. 13-methyl-tetra-decanoyl-ACPmalonyl-[acyl-carrier-protein] C-acyltransferase (decarboxylating) (EC 2.3.1.41), encoded by AK819_RS03215 and AK819_RS03235.
- 15-methyl-3-oxo-hexa-decanoyl-ACP + H+ + NADPH <-> 15-methyl-3-hydroxy-hexa-decanoyl-ACP + NADP+ in the cytosol. 15-methyl-3-oxo-hexa-decanoyl-ACPNADP+ oxidoreductase (EC 1.1.1.100), encoded by AK819_RS03225.
- 15-methyl-3-hydroxy-hexa-decanoyl-ACP -> 15-methyl-trans-hexa-dec-2-enoyl-ACP + H2O in the cytosol. 15-methyl-3-hydroxy-hexa-decanoyl-ACP hydro-lyase (EC 4.2.1.59), no gene assigned.
- 15-methyl-trans-hexa-dec-2-enoyl-ACP + H+ + NADH -> 15-methyl-hexa-decanoyl-ACP + NAD+ in the cytosol. 15-methyl-trans-hexa-dec-2-enoyl-ACPNAD+ oxidoreductase (A-specific) (EC 1.3.1.9), encoded by AK819_RS04505.
- 12-methyl-tridecanoyl-ACP + H+ + Malonyl-[acyl-carrier protein] -> 14-methyl-3-oxo-pentadecanoyl-ACP + acyl carrier protein + CO2 in the cytosol. 12-methyl-tridecanoyl-ACPmalonyl-[acyl-carrier-protein] C-acyltransferase (decarboxylating) (EC 2.3.1.41), encoded by AK819_RS03235 and AK819_RS03215.
- 14-methyl-3-oxo-pentadecanoyl-ACP + H+ + NADPH <-> 14-methyl-3-hydroxy-pentadecanoyl-ACP + NADP+ in the cytosol. 14-methyl-3-oxo-pentadecanoyl-ACPNADP+ oxidoreductase (EC 1.1.1.100), encoded by AK819_RS03225.
- 2-methylpropionyl-ACP,isobutyryl-ACP + H+ + Malonyl-[acyl-carrier protein] -> 4-methyl-3-oxo-pentanoyl-ACP + acyl carrier protein + CO2 in the cytosol. 2-methylpropionyl-ACPmalonyl-[acyl-carrier-protein] C-acyltransferase (decarboxylating) (EC 2.3.1.41), encoded by AK819_RS03215 and AK819_RS03235.
- 4-methyl-3-oxo-pentanoyl-ACP + H+ + NADPH <-> 4-methyl-3-hydroxy-pentanoyl-ACP + NADP+ in the cytosol. 4-methyl-3-oxo-pentanoyl-ACPNADP+ oxidoreductase (EC 1.1.1.100), encoded by AK819_RS03225.
- 3-methylbutanoyl-ACP,isovaleryl-ACP + H+ + Malonyl-[acyl-carrier protein] -> 5-methyl-3-oxo-hexanoyl-ACP + acyl carrier protein + CO2 in the cytosol. 3-methylbutanoyl-ACPmalonyl-[acyl-carrier-protein] C-acyltransferase (decarboxylating) (EC 2.3.1.41), encoded by AK819_RS03215 and AK819_RS03235.
- 5-methyl-3-oxo-hexanoyl-ACP + H+ + NADPH <-> 5-methyl-3-hydroxy-hexanoyl-ACP + NADP+ in the cytosol. 5-methyl-3-oxo-hexanoyl-ACPNADP+ oxidoreductase (EC 1.1.1.100), encoded by AK819_RS03225.
- 5-methyl-3-hydroxy-hexanoyl-ACP -> 5-methyl-trans-hex-2-enoyl-ACP + H2O in the cytosol. 5-methyl-3-hydroxy-hexanoyl-ACP hydro-lyase (EC 4.2.1.59), no gene assigned.
- 5-methyl-trans-hex-2-enoyl-ACP + H+ + NADH -> 5-methyl-hexanoyl-ACP + NAD+ in the cytosol. 5-methyl-trans-hex-2-enoyl-ACPNAD+ oxidoreductase (A-specific) (EC 1.3.1.9), encoded by AK819_RS04505.
- 5-methyl-hexanoyl-ACP + H+ + Malonyl-[acyl-carrier protein] -> 7-methyl-3-oxo-octanoyl-ACP + acyl carrier protein + CO2 in the cytosol. 5-methyl-hexanoyl-ACPmalonyl-[acyl-carrier-protein] C-acyltransferase (decarboxylating) (EC 2.3.1.41), encoded by AK819_RS03215 and AK819_RS03235.
- 7-methyl-3-oxo-octanoyl-ACP + H+ + NADPH <-> 7-methyl-3-hydroxy-octanoyl-ACP + NADP+ in the cytosol. 7-methyl-3-oxo-octanoyl-ACPNADP+ oxidoreductase (EC 1.1.1.100), encoded by AK819_RS03225.
- 7-methyl-3-hydroxy-octanoyl-ACP -> 7-methyl-trans-oct-2-enoyl-ACP + H2O in the cytosol. 7-methyl-3-hydroxy-octanoyl-ACP hydro-lyase (EC 4.2.1.59), no gene assigned.
- 7-methyl-trans-oct-2-enoyl-ACP + H+ + NADH -> 7-methyl-octanoyl-ACP + NAD+ in the cytosol. 7-methyl-trans-oct-2-enoyl-ACPNAD+ oxidoreductase (A-specific) (EC 1.3.1.9), encoded by AK819_RS04505.
- 7-methyl-octanoyl-ACP + H+ + Malonyl-[acyl-carrier protein] -> 9-methyl-3-oxo-decanoyl-ACP + acyl carrier protein + CO2 in the cytosol. 7-methyl-octanoyl-ACPmalonyl-[acyl-carrier-protein] C-acyltransferase (decarboxylating) (EC 2.3.1.41), encoded by AK819_RS03215 and AK819_RS03235.
- 9-methyl-3-oxo-decanoyl-ACP + H+ + NADPH <-> 9-methyl-3-hydroxy-decanoyl-ACP + NADP+ in the cytosol. 9-methyl-3-oxo-decanoyl-ACPNADP+ oxidoreductase (EC 1.1.1.100), encoded by AK819_RS03225.
- 9-methyl-3-hydroxy-decanoyl-ACP -> 9-methyl-trans-dec-2-enoyl-ACP + H2O in the cytosol. 9-methyl-3-hydroxy-decanoyl-ACP hydro-lyase (EC 4.2.1.59), no gene assigned.
- 9-methyl-trans-dec-2-enoyl-ACP + H+ + NADH -> 9-methyl-decanoyl-ACP + NAD+ in the cytosol. 9-methyl-trans-dec-2-enoyl-ACPNAD+ oxidoreductase (A-specific) (EC 1.3.1.9), encoded by AK819_RS04505.
- 9-methyl-decanoyl-ACP + H+ + Malonyl-[acyl-carrier protein] -> 11-methyl-3-oxo-dodecanoyl-ACP + acyl carrier protein + CO2 in the cytosol. 9-methyl-decanoyl-ACPmalonyl-[acyl-carrier-protein] C-acyltransferase (decarboxylating) (EC 2.3.1.41), encoded by AK819_RS03235 and AK819_RS03215.
- 11-methyl-3-oxo-dodecanoyl-ACP + H+ + NADPH <-> 11-methyl-3-hydroxy-dodecanoyl-ACP + NADP+ in the cytosol. 11-methyl-3-oxo-dodecanoyl-ACPNADP+ oxidoreductase (EC 1.1.1.100), encoded by AK819_RS03225.
- 11-methyl-3-hydroxy-dodecanoyl-ACP -> 11-methyl-trans-dodec-2-enoyl-ACP + H2O in the cytosol. 11-methyl-3-hydroxy-dodecanoyl-ACP hydro-lyase (EC 4.2.1.59), no gene assigned.
- 11-methyl-trans-dodec-2-enoyl-ACP + H+ + NADH -> 11-methyl-dodecanoyl-ACP + NAD+ in the cytosol. 11-methyl-trans-dodec-2-enoyl-ACPNAD+ oxidoreductase (A-specific) (EC 1.3.1.9), encoded by AK819_RS04505.
- 2-methylbutanoyl-ACP,2-methylbutyryl-ACP + H+ + Malonyl-[acyl-carrier protein] -> 4-methyl-3-oxo-hexanoyl-ACP + acyl carrier protein + CO2 in the cytosol. 4-methyl-3-oxo-hexanoyl-ACPmalonyl-[acyl-carrier-protein] C-acyltransferase (decarboxylating) (EC 2.3.1.41), encoded by AK819_RS03215 and AK819_RS03235.
- 4-methyl-3-oxo-hexanoyl-ACP + H+ + NADPH <-> 4-methyl-3-hydroxy-hexanoyl-ACP + NADP+ in the cytosol. 4-methyl-3-oxo-hexanoyl-ACPNADP+ oxidoreductase (EC 1.1.1.100), encoded by AK819_RS03225.
- 4-methyl-3-hydroxy-hexanoyl-ACP -> 4-methyl-trans-hex-2-enoyl-ACP + H2O in the cytosol. 4-methyl-3-hydroxy-hexanoyl-ACP hydro-lyase (EC 4.2.1.59), no gene assigned.
- 4-methyl-trans-hex-2-enoyl-ACP + H+ + NADH -> 4-methyl-hexanoyl-ACP + NAD+ in the cytosol. 4-methyl-trans-hex-2-enoyl-ACPNAD+ oxidoreductase (A-specific) (EC 1.3.1.9), encoded by AK819_RS04505.
- 4-methyl-hexanoyl-ACP + H+ + Malonyl-[acyl-carrier protein] -> 6-methyl-3-oxo-octanoyl-ACP + acyl carrier protein + CO2 in the cytosol. 4-methyl-hexanoyl-ACPmalonyl-[acyl-carrier-protein] C-acyltransferase (decarboxylating) (EC 2.3.1.41), encoded by AK819_RS03235 and AK819_RS03215.
- 6-methyl-3-oxo-octanoyl-ACP + H+ + NADPH <-> 6-methyl-3-hydroxy-octanoyl-ACP + NADP+ in the cytosol. 6-methyl-3-oxo-octanoyl-ACPNADP+ oxidoreductase (EC 1.1.1.100), encoded by AK819_RS03225.
- 6-methyl-3-hydroxy-octanoyl-ACP -> 6-methyl-trans-oct-2-enoyl-ACP + H2O in the cytosol. 6-methyl-3-hydroxy-octanoyl-ACP hydro-lyase (EC 4.2.1.59), no gene assigned.
- 6-methyl-trans-oct-2-enoyl-ACP + H+ + NADH -> 6-methyl-octanoyl-ACP + NAD+ in the cytosol. 6-methyl-trans-oct-2-enoyl-ACPNAD+ oxidoreductase (A-specific) (EC 1.3.1.9), encoded by AK819_RS04505.
- 6-methyl-octanoyl-ACP + H+ + Malonyl-[acyl-carrier protein] -> 8-methyl-3-oxo-decanoyl-ACP + acyl carrier protein + CO2 in the cytosol. 6-methyl-octanoyl-ACPmalonyl-[acyl-carrier-protein] C-acyltransferase (decarboxylating) (EC 2.3.1.41), encoded by AK819_RS03215 and AK819_RS03235.
- 8-methyl-3-oxo-decanoyl-ACP + H+ + NADPH <-> 8-methyl-3-hydroxy-decanoyl-ACP + NADP+ in the cytosol. 8-methyl-3-oxo-decanoyl-ACPNADP+ oxidoreductase (EC 1.1.1.100), encoded by AK819_RS03225.
- 8-methyl-3-hydroxy-decanoyl-ACP -> 8-methyl-trans-dec-2-enoyl-ACP + H2O in the cytosol. 8-methyl-3-hydroxy-decanoyl-ACP hydro-lyase (EC 4.2.1.59), no gene assigned.
- 8-methyl-trans-dec-2-enoyl-ACP + H+ + NADH -> 8-methyl-decanoyl-ACP + NAD+ in the cytosol. 8-methyl-trans-dec-2-enoyl-ACPNAD+ oxidoreductase (A-specific) (EC 1.3.1.9), encoded by AK819_RS04505.
- 8-methyl-decanoyl-ACP + H+ + Malonyl-[acyl-carrier protein] -> 10-methyl-3-oxo-dodecanoyl-ACP + acyl carrier protein + CO2 in the cytosol. 8-methyl-decanoyl-ACPmalonyl-[acyl-carrier-protein] C-acyltransferase (decarboxylating) (EC 2.3.1.41), encoded by AK819_RS03215 and AK819_RS03235.
- 10-methyl-3-oxo-dodecanoyl-ACP + H+ + NADPH <-> 10-methyl-3-hydroxy-dodecanoyl-ACP + NADP+ in the cytosol. 10-methyl-3-oxo-dodecanoyl-ACPNADP+ oxidoreductase (EC 1.1.1.100), encoded by AK819_RS03225.
- 10-methyl-3-hydroxy-dodecanoyl-ACP -> 10-methyl-trans-dodec-2-enoyl-ACP + H2O in the cytosol. 10-methyl-3-hydroxy-dodecanoyl-ACP hydro-lyase (EC 4.2.1.59), no gene assigned.
- 10-methyl-trans-dodec-2-enoyl-ACP + H+ + NADH -> 10-methyl-dodecanoyl-ACP + NAD+ in the cytosol. 10-methyl-trans-dodec-2-enoyl-ACPNAD+ oxidoreductase (A-specific) (EC 1.3.1.9), encoded by AK819_RS04505.
- 4-methyl-pentanoyl-ACP + H+ + Malonyl-[acyl-carrier protein] -> 6-methyl-3-oxo-heptanoyl-ACP + acyl carrier protein + CO2 in the cytosol. 4-methyl-pentanoyl-ACPmalonyl-[acyl-carrier-protein] C-acyltransferase (decarboxylating) (EC 2.3.1.41), encoded by AK819_RS03215 and AK819_RS03235.
- 6-methyl-3-oxo-heptanoyl-ACP + H+ + NADPH <-> 6-methyl-3-hydroxy-heptanoyl-ACP + NADP+ in the cytosol. 6-methyl-3-oxo-heptanoyl-ACPNADP+ oxidoreductase (EC 1.1.1.100), encoded by AK819_RS03225.
- Butyryl-ACP (n-C4:0ACP) + H+ + Malonyl-[acyl-carrier protein] -> 3-Oxohexanoyl-[acyl-carrier protein] + acyl carrier protein + CO2 in the cytosol. 3-oxoacyl-[acyl-carrier-protein] synthase (n-C6:0) (EC 2.3.1.41), encoded by (AK819_RS03215 and AK819_RS03235) or AK819_RS10675.
- 3-Oxohexanoyl-[acyl-carrier protein] + H+ + NADPH <-> (R)-3-Hydroxyhexanoyl-[acyl-carrier protein] + NADP+ in the cytosol. 3-oxoacyl-[acyl-carrier-protein] reductase (n-C6:0) (EC 1.1.1.100), encoded by AK819_RS03225.
- (R)-3-Hydroxyhexanoyl-[acyl-carrier protein] -> H2O + trans-Hex-2-enoyl-[acyl-carrier protein] in the cytosol. 3-hydroxyacyl-[acyl-carrier-protein] dehydratase (n-C6:0) (EC 4.2.1.59), no gene assigned.
- H+ + NADH + trans-Hex-2-enoyl-[acyl-carrier protein] -> Hexanoyl-ACP (n-C6:0ACP) + NAD+ in the cytosol. enoyl-[acyl-carrier-protein] reductase (NADH) (n-C6:0) (EC 1.3.1.9), encoded by AK819_RS04505.
- H+ + Hexanoyl-ACP (n-C6:0ACP) + Malonyl-[acyl-carrier protein] -> 3-Oxooctanoyl-[acyl-carrier protein] + acyl carrier protein + CO2 in the cytosol. 3-oxoacyl-[acyl-carrier-protein] synthase (n-C8:0) (EC 2.3.1.41), encoded by (AK819_RS03215 and AK819_RS03235) or AK819_RS10675.
- 3-Oxooctanoyl-[acyl-carrier protein] + H+ + NADPH <-> (R)-3-Hydroxyoctanoyl-[acyl-carrier protein] + NADP+ in the cytosol. 3-oxoacyl-[acyl-carrier-protein] reductase (n-C8:0) (EC 1.1.1.100), encoded by AK819_RS03225.
- (R)-3-Hydroxyoctanoyl-[acyl-carrier protein] -> H2O + trans-Oct-2-enoyl-[acyl-carrier protein] in the cytosol. 3-hydroxyacyl-[acyl-carrier-protein] dehydratase (n-C8:0) (EC 4.2.1.59), no gene assigned.
- H+ + NADH + trans-Oct-2-enoyl-[acyl-carrier protein] -> NAD+ + Octanoyl-ACP (n-C8:0ACP) in the cytosol. enoyl-[acyl-carrier-protein] reductase (NADH) (n-C8:0) (EC 1.3.1.9), encoded by AK819_RS04505.
- 6-methyl-heptanoyl-ACP + H+ + Malonyl-[acyl-carrier protein] -> 8-methyl-3-oxo-nonanoyl-ACP + acyl carrier protein + CO2 in the cytosol. 6-methyl-heptanoyl-ACPmalonyl-[acyl-carrier-protein] C-acyltransferase (decarboxylating) (EC 2.3.1.41), encoded by AK819_RS03215 and AK819_RS03235.
- 8-methyl-3-oxo-nonanoyl-ACP + H+ + NADPH <-> 8-methyl-3-hydroxy-nonanoyl-ACP + NADP+ in the cytosol. 8-methyl-3-oxo-nonanoyl-ACPNADP+ oxidoreductase (EC 1.1.1.100), encoded by AK819_RS03225.
- 8-methyl-nonanoyl-ACP + H+ + Malonyl-[acyl-carrier protein] -> 10-methyl-3-oxo-undecanoyl-ACP + acyl carrier protein + CO2 in the cytosol. 8-methyl-nonanoyl-ACPmalonyl-[acyl-carrier-protein] C-acyltransferase (decarboxylating) (EC 2.3.1.41), encoded by AK819_RS03235 and AK819_RS03215.
- 10-methyl-3-oxo-undecanoyl-ACP + H+ + NADPH <-> 10-methyl-3-hydroxy-undecanoyl-ACP + NADP+ in the cytosol. 10-methyl-3-oxo-undecanoyl-ACPNADP+ oxidoreductase (EC 1.1.1.100), encoded by AK819_RS03225.
- Acetyl-ACP + H+ + Malonyl-[acyl-carrier protein] -> acyl carrier protein + Acetoacetyl-ACP + CO2 in the cytosol. beta-ketoacyl-ACP synthase (EC 2.3.1.41), encoded by (AK819_RS03215 and AK819_RS03235) or AK819_RS10675.
- Acetoacetyl-ACP + H+ + NADPH <-> (3R)-3-Hydroxyacyl-[acyl-carrier protein] + NADP+ in the cytosol. 3-oxoacyl-[acyl-carrier-protein] reductase (n-C4:0) (EC 1.1.1.100), encoded by AK819_RS03225.
- (3R)-3-Hydroxyacyl-[acyl-carrier protein] -> But-2-enoyl-[acyl-carrier protein] + H2O in the cytosol. 3-hydroxyacyl-[acyl-carrier-protein] dehydratase (n-C4:0) (EC 4.2.1.59), no gene assigned.
- But-2-enoyl-[acyl-carrier protein] + H+ + NADH -> Butyryl-ACP (n-C4:0ACP) + NAD+ in the cytosol. enoyl-[acyl-carrier-protein] reductase (NADH) (n-C4:0) (EC 1.3.1.9), encoded by AK819_RS04505.
- 12-methyl-trans-tridec-2-enoyl-ACP + H+ + NADH -> 12-methyl-tridecanoyl-ACP + NAD+ in the cytosol. 12-methyl-trans-tridec-2-enoyl-ACPNAD+ oxidoreductase (A-specific) (EC 1.3.1.9), encoded by AK819_RS04505.
- 14-methyl-trans-pentadec-2-enoyl-ACP + H+ + NADH -> 14-methyl-pentadecanoyl-ACP + NAD+ in the cytosol. 14-methyl-trans-pentadec-2-enoyl-ACPNAD+ oxidoreductase (A-specific) (EC 1.3.1.9), encoded by AK819_RS04505.
- 4-methyl-trans-pent-2-enoyl-ACP + H+ + NADH -> 4-methyl-pentanoyl-ACP + NAD+ in the cytosol. 4-methyl-trans-pent-2-enoyl-ACPNAD+ oxidoreductase (A-specific) (EC 1.3.1.9), encoded by AK819_RS04505.
- 6-methyl-trans-hept-2-enoyl-ACP + H+ + NADH -> 6-methyl-heptanoyl-ACP + NAD+ in the cytosol. 6-methyl-trans-hept-2-enoyl-ACPNAD+ oxidoreductase (A-specific) (EC 1.3.1.9), encoded by AK819_RS04505.
- 8-methyl-trans-non-2-enoyl-ACP + H+ + NADH -> 8-methyl-nonanoyl-ACP + NAD+ in the cytosol. 8-methyl-trans-non-2-enoyl-ACPNAD+ oxidoreductase (A-specific) (EC 1.3.1.9), encoded by AK819_RS04505.
- 2-Methylprop-2-enoyl-CoA + H2O -> (S)-3-Hydroxyisobutyryl-CoA in the cytosol. 3-hydroxyacyl-CoA dehydratase (3-hydroxyisobutyryl-CoA) (EC 4.2.1.17), encoded by AK819_RS10765 or AK819_RS19505.
- 2-methylcrotonoyl-CoA(4-) + H2O <-> (2S,3S)-3-hydroxy-2-methylbutanoyl-CoA(4-) in the cytosol. 2-Methylprop-2-enoyl-CoA (2-Methylbut-2-enoyl-CoA) (EC 4.2.1.17), encoded by AK819_RS10765 or AK819_RS19505.
- (2S,3S)-3-hydroxy-2-methylbutanoyl-CoA(4-) + NAD+ <-> 2-methylacetoacetyl-CoA(4-) + H+ + NADH in the cytosol. 3-hydroxyacyl-CoA dehydrogenase (2-Methylacetoacetyl-CoA) (EC 1.1.1.35), encoded by ((AK819_RS19505 or AK819_RS10765) and unknown gene) or (AK819_RS10765 or AK819_RS19505).
- ATP + CoA + tetradecanoate (n-C14:0) -> AMP + Diphosphate + Tetradecanoyl-CoA (n-C14:0CoA) in the cytosol. Fatty-Acid- Coenzyme A Ligase (Tetradecanoate) (EC 6.2.1.3), encoded by AK819_RS07490 or WP_001295492.1.
- ATP + CoA + Hexadecanoate (n-C16:0) -> AMP + Palmitoyl-CoA (n-C16:0CoA) + Diphosphate in the cytosol. C160 Fatty Acid Activation (EC 6.2.1.3), encoded by AK819_RS07490 or WP_001295492.1.
- ATP + CoA + Hexadecenoate (n-C16:1) <-> AMP + Hexadecenoyl-CoA (n-C16:1CoA) + Diphosphate in the cytosol. Fatty-Acid- Coenzyme A Ligase (Hexadecenoate), encoded by WP_001295492.1 or AK819_RS07490.
- ATP + CoA + octadecanoate (n-C18:0) -> AMP + Diphosphate + Stearoyl-CoA (n-C18:0CoA) in the cytosol. C180 Fatty Acid Activation (EC 6.2.1.3), encoded by WP_001295492.1 or AK819_RS07490.
- ATP + CoA + octadecenoate (n-C18:1) -> AMP + Octadecenoyl-CoA (n-C18:1CoA) + Diphosphate in the cytosol. C181 Fatty Acid Activation (EC 6.2.1.3), encoded by WP_001295492.1 or AK819_RS07490.
- ATP + CoA + Fatty acid (Anteiso-C15:0) <-> fa4coa,Anteiso-C15:0 CoA Anteisopentadecanoyl-CoA + AMP + Diphosphate in the cytosol. fatty-acid--CoA ligase (ANTEISO15) (EC 6.2.1.3), encoded by AK819_RS07490 or WP_001295492.1.
- ATP + CoA + Fatty acid (Anteiso-C17:0) <-> fa12coa,Anteiso-C17:0 CoA Anteisoheptadecanoyl-CoA + AMP + Diphosphate in the cytosol. fatty-acid--CoA ligase (ANTEISO17) (EC 6.2.1.3), encoded by AK819_RS07490 or WP_001295492.1.
- ATP + CoA + Fatty acid (Iso-C14:0) <-> AMP + fa1coa,Iso-C14:0 CoA Isotetradecanoyl-CoA + Diphosphate in the cytosol. fatty-acid--CoA ligase (ISO14) (EC 6.2.1.3), encoded by WP_001295492.1 or AK819_RS07490.
- ATP + CoA + Fatty acid (Iso-C15:0) <-> AMP + fa3coa,Iso-C15:0 CoA Isopentadecanoyl-CoA + Diphosphate in the cytosol. fatty-acid--CoA ligase (ISO15) (EC 6.2.1.3), encoded by AK819_RS07490 or WP_001295492.1.
- ATP + CoA + Fatty acid (iso-C16:0) <-> AMP + fa6coa,Iso-C16:0 CoA Isohexadecanoyl-CoA + Diphosphate in the cytosol. fatty-acid--CoA ligase (ISO16) (EC 6.2.1.3), encoded by AK819_RS07490 or WP_001295492.1.
- ATP + CoA + Fatty acid (Iso-C17:0) <-> AMP + fa11coa, Iso-C17:0 CoA Isoheptadecanoyl-CoA + Diphosphate in the cytosol. fatty-acid--CoA ligase (ISO17) (EC 6.2.1.3), encoded by WP_001295492.1 or AK819_RS07490.
- Acetoacetyl-CoA + H+ + NADH <-> (S)-3-hydroxybutanoyl-CoA(4-) + NAD+ in the cytosol. 3-hydroxyacyl-CoA dehydrogenase (acetoacetyl-CoA) (EC 1.1.1.35), encoded by (unknown gene and (AK819_RS19505 or AK819_RS10765)) or (AK819_RS10765 or AK819_RS19505).
- (S)-3-hydroxybutanoyl-CoA(4-) <-> crotonoyl-CoA(4-) + H2O in the cytosol. 3-hydroxyacyl-CoA dehydratase (3-hydroxybutanoyl-CoA) (EC 4.2.1.17), encoded by AK819_RS10765 or AK819_RS19505.
- 3-Oxohexanoyl-CoA + H+ + NADH <-> (S)-3-Hydroxyhexanoyl-CoA + NAD+ in the cytosol. 3-hydroxyacyl-CoA dehydrogenase (3-oxohexanoyl-CoA) (EC 1.1.1.35), encoded by (unknown gene and (AK819_RS19505 or AK819_RS10765)) or (AK819_RS10765 or AK819_RS19505).
- 3-Oxooctanoyl-CoA + H+ + NADH <-> (S)-3-Hydroxyoctanoyl-CoA + NAD+ in the cytosol. 3-hydroxyacyl-CoA dehydrogenase (3-oxooctanoyl-CoA) (EC 1.1.1.35), encoded by ((AK819_RS19505 or AK819_RS10765) and unknown gene) or (AK819_RS10765 or AK819_RS19505).
- (S)-3-Hydroxyoctanoyl-CoA <-> H2O + trans-Oct-2-enoyl-CoA in the cytosol. 3-hydroxyacyl-CoA dehydratase (3-hydroxyoctanoyl-CoA) (EC 4.2.1.17), encoded by AK819_RS19505 or AK819_RS10765.
- 3-Oxodecanoyl-CoA + H+ + NADH <-> (S)-3-Hydroxydecanoyl-CoA + NAD+ in the cytosol. 3-hydroxyacyl-CoA dehydrogenase (3-oxodecanoyl-CoA) (EC 1.1.1.35), encoded by (unknown gene and (AK819_RS10765 or AK819_RS19505)) or (AK819_RS10765 or AK819_RS19505).
- (S)-3-Hydroxydecanoyl-CoA <-> trans-Dec-2-enoyl-CoA + H2O in the cytosol. 3-hydroxyacyl-CoA dehydratase (3-hydroxydecanoyl-CoA) (EC 4.2.1.17), encoded by AK819_RS10765 or AK819_RS19505.
- 3-Oxododecanoyl-CoA + H+ + NADH <-> (S)-3-Hydroxydodecanoyl-CoA + NAD+ in the cytosol. 3-hydroxyacyl-CoA dehydrogenase (3-oxododecanoyl-CoA) (EC 1.1.1.35), encoded by (unknown gene and (AK819_RS19505 or AK819_RS10765)) or (AK819_RS10765 or AK819_RS19505).
- (S)-3-Hydroxydodecanoyl-CoA <-> trans-Dodec-2-enoyl-CoA + H2O in the cytosol. 3-hydroxyacyl-CoA dehydratase (3-hydroxydodecanoyl-CoA) (EC 4.2.1.17), encoded by AK819_RS19505 or AK819_RS10765.
- 3-Oxotetradecanoyl-CoA + H+ + NADH <-> (S)-3-Hydroxytetradecanoyl-CoA + NAD+ in the cytosol. 3-hydroxyacyl-CoA dehydrogenase (3-oxotetradecanoyl-CoA) (EC 1.1.1.35), encoded by ((AK819_RS19505 or AK819_RS10765) and unknown gene) or (AK819_RS19505 or AK819_RS10765).
- (S)-3-Hydroxytetradecanoyl-CoA <-> H2O + trans-Tetradec-2-enoyl-CoA in the cytosol. 3-hydroxyacyl-CoA dehydratase (3-hydroxytetradecanoyl-CoA) (EC 4.2.1.17), encoded by AK819_RS10765 or AK819_RS19505.
- 3-oxopalmitoyl-CoA(4-) + H+ + NADH <-> (S)-3-Hydroxyhexadecanoyl-CoA + NAD+ in the cytosol. 3-hydroxyacyl-CoA dehydrogenase (3-oxohexadecanoyl-CoA) (EC 1.1.1.35), encoded by ((AK819_RS19505 or AK819_RS10765) and unknown gene) or (AK819_RS19505 or AK819_RS10765).
- (S)-3-Hydroxyhexadecanoyl-CoA <-> H2O + trans-Hexadec-2-enoyl-CoA in the cytosol. 3-hydroxyacyl-CoA dehydratase (3-hydroxyhexadecanoyl-CoA) (EC 4.2.1.17), encoded by AK819_RS19505 or AK819_RS10765.
- (3S)-3-Hydroxyadipyl-CoA + NAD+ -> H+ + NADH + 3-Oxoadipyl-CoA in the cytosol. 3-hydroxyadipyl-CoA dehydrogenase (NADH) (EC 1.1.1.35), encoded by (unknown gene and (AK819_RS10765 or AK819_RS19505)) or (AK819_RS10765 or AK819_RS19505).
- docosanoylcoa + H2O <-> CoA + Behenic acid + H+ in the cytosol. Palmitoyl Coenzyme A Hydrolase, encoded by AK819_RS09855 or AK819_RS24635.
- H2O + tetracosanoyl-CoA (n-C24:0CoA) <-> CoA + H+ + lignocerate in the cytosol. Palmitoyl Coenzyme A Hydrolase (EC 3.1.2.2), encoded by AK819_RS09855 or AK819_RS24635.
- H2O + nervonyl coenzyme A <-> CoA + H+ + nervonate in the cytosol. RE3237, encoded by AK819_RS24635 or AK819_RS09855.
- 11-cis-eicosenoyl-CoA + H2O <-> Eicosenoic acid + CoA + H+ in the cytosol. RE3238, encoded by AK819_RS24635 or AK819_RS09855.
- cis-13-docosenoyl-CoA + H2O <-> CoA + docosenoic acid (C22:1) + H+ in the cytosol. RE3239, encoded by AK819_RS09855 or AK819_RS24635.